One subsystem of AGORA2 Campylobacter jejuni subsp jejuni LMG 23223, a genome-scale metabolic model of Campylobacter jejuni subsp jejuni LMG 23223, version 2.01: 10 reactions and 1 gene.

1. adenosylcobinamide amidohydrolase, EC 3.5.1.90
   adenosyl-cobyric acid + 1-Aminopropan-2-ol ⇌ Adenosyl cobinamide + H2O  (cytosol)
   Genes: WP_002872737.1
   MetaNetX MNXR81558

2. Adenosyl cobinamide kinase, EC 2.7.1.156
   Adenosyl cobinamide + ATP → Adenosyl cobinamide phosphate + ADP + H+  (cytosol)
   MetaNetX MNXR81559

3. Adenosyl cobinamide phosphate guanyltransferase, EC 2.7.1.156
   Adenosyl cobinamide phosphate + GTP + H+ → Adenosine-GDP-cobinamide + Diphosphate  (cytosol)
   MetaNetX MNXR356

4. Adenosylcobalamin 5-phosphate synthase, EC 3.1.3.73
   Adenosine-GDP-cobinamide + N1-(alpha-D-ribosyl)-5,6-dimethylbenzimidazole → Adenosylcobalamin + GMP + H+  (cytosol)
   MetaNetX MNXR81563

5. Cobinamide adenyltransferase, EC 2.5.1.17
   ATP + Cobinamide + H+ ⇌ Adenosyl cobinamide + triphosphate(5-)  (cytosol)
   MetaNetX MNXR81868

6. protoporphyrinogen oxidase (anaerobic), EC 1.3.3.4
   3 Fumarate + Protoporphyrinogen IX → Protoporphyrin + 3 Succinate  (cytosol)
   MetaNetX MNXR69778

7. alpha-ribazole 5-phosphate phosphatase, EC 3.1.3.-
   N1-(5-Phospho-alpha-D-ribosyl)-5,6-dimethylbenzimidazole + H2O → phosphate + N1-(alpha-D-ribosyl)-5,6-dimethylbenzimidazole  (cytosol)
   MetaNetX MNXR4671

8. uroporphyrinogen methyltransferase, EC 2.1.1.107
   2 S-Adenosyl-L-methionine + Uroporphyrinogen III → 2 S-Adenosyl-L-homocysteine + dihydrosirohydrochlorin + H+  (cytosol)
   MetaNetX MNXR5286

9. sirohydrochlorin dehydrogenase (NAD), EC 1.3.1.76, 2.1.1.107
   dihydrosirohydrochlorin + NAD+ → H+ + NADH + sirohydrochlorin  (cytosol)
   MetaNetX MNXR69898

10. sirohydrochlorin ferrochelatase, EC 2.1.1.107, 1.3.1.76, 4.99.1.4
   Fe2+ + sirohydrochlorin → 3 H+ + Siroheme  (cytosol)
   MetaNetX MNXR69900

Subsystem: Vitamin B12 metabolism